Galactose metabolism in Pseudoxanthomonas suwonensis (strain 11-1)
Subsystem of Path2Models BMID000000141659, a genome-scale metabolic model of Pseudoxanthomonas suwonensis (strain 11-1). It holds 16 reactions and 14 genes.
The model assigns no subsystems; reactions are grouped by the KEGG pathway of their KEGG reaction, so a group may be only a fragment of its pathway. Arrows are two-way because the pipeline did not curate directions.

1. alpha-D-Glucose 1-phosphate 1,6-phosphomutase (MNXR34277_i), EC 5.4.2.10, 5.4.2.2, 5.4.2.5, 5.4.2.6, 5.4.2.8
   alpha-D-glucose 6-phosphate(2-) <=> alpha-D-glucose 1-phosphate(2-)  (intracellular)
   Genes: Psesu_0157 or Psesu_2445

2. UTP:alpha-D-glucose-1-phosphate uridylyltransferase (MNXR37123_i), EC 2.7.7.9
   H(+) + diphosphate(3-) + UDP-D-glucose(2-) <=> H(+) + UTP (3-) + alpha-D-glucose 1-phosphate(2-)  (intracellular)
   Genes: Psesu_1390

3. UTP:D-Tagatose 6-phosphate 1-phosphotransferase (MNXR59464_i), EC 2.7.1.11
   2 H(+) + D-tagatose 1,6-bisphosphate + UDP <=> UTP (3-) + D-tagatofuranose 6-phosphate(2-)  (intracellular)
   Genes: Psesu_2636

4. ATP:D-tagatose-6-phosphate 1-phosphotransferase (MNXR4173_i), EC 2.7.1.11, 2.7.1.144, 2.7.1.145, 2.7.1.56
   H(+) + D-tagatose 1,6-bisphosphate + ADP <=> ATP + D-tagatofuranose 6-phosphate(2-)  (intracellular)
   Genes: Psesu_2636

5. CTP:D-Tagatose 6-phosphate 1-phosphotransferase (MNXR59463_i), EC 2.7.1.11
   2 H(+) + D-tagatose 1,6-bisphosphate + CDP <=> CTP(3-) + D-tagatofuranose 6-phosphate(2-)  (intracellular)
   Genes: Psesu_2636

6. ITP:D-Tagatose 6-phosphate 1-phosphotransferase (MNXR59465_i), EC 2.7.1.11
   2 H(+) + D-tagatose 1,6-bisphosphate + IDP <=> ITP(3-) + D-tagatofuranose 6-phosphate(2-)  (intracellular)
   Genes: Psesu_2636

7. ATP:alpha-D-glucose 6-phosphotransferase (MNXR14890_i), EC 2.7.1.1, 2.7.1.2
   H(+) + alpha-D-glucose 6-phosphate(2-) + ADP <=> ATP + alpha-D-glucose  (intracellular)
   Genes: Psesu_0207 or Psesu_1291

8. Lactose galactohydrolase (MNXR35625_i), EC 3.2.1.108, 3.2.1.23
   H2O + lactose <=> D-galactopyranose + alpha-D-glucose  (intracellular)
   Genes: Psesu_2912

9. alpha-D-Glucose 6-phosphate phosphohydrolase (MNXR14892_i), EC 3.1.3.9
   H2O + alpha-D-glucose 6-phosphate(2-) <=> phosphate + alpha-D-glucose  (intracellular)
   Genes: Psesu_0207 or Psesu_1291

10. D-Galactose:NAD+ 1-oxidoreductase (MNXR35561_i), EC 1.1.1.48
   H(+) + NADH(2-) + D-galactono-1,4-lactone <=> NAD(+) + D-galactopyranose  (intracellular)
   Genes: Psesu_0880

11. D-Galactose:NADP+ 1-oxidoreductase (MNXR35563_i), EC 1.1.1.120, 1.1.1.48
   H(+) + D-galactono-1,4-lactone + NADPH <=> NADP(+) + D-galactopyranose  (intracellular)
   Genes: Psesu_0880

12. Galactan galactohydrolase (MNXR59222_i), EC 3.2.1.23
   H2O + galactan <=> galactan + D-galactopyranose  (intracellular)
   Genes: Psesu_2912

13. 2-dehydro-3-deoxy-D-galactonate-6-phosphate D-glyceraldehyde-3-phosphate-lyase (pyruvate-forming) (MNXR33277_i), EC 4.1.2.21
   pyruvate + D-glyceraldehyde 3-phosphate <=> 6-phosphonato-2-dehydro-3-deoxy-D-galactate(3-)  (intracellular)
   Genes: Psesu_1039

14. ATP:2-dehydro-3-deoxy-galactonokinase (MNXR33792_i), EC 2.7.1.58
   H(+) + ADP + 6-phosphonato-2-dehydro-3-deoxy-D-galactate(3-) <=> 2-dehydro-3-deoxy-D-galactonate + ATP  (intracellular)
   Genes: Psesu_1036

15. D-Galactonate hydro-lyase (MNXR2500_i), EC 4.2.1.6
   D-galactonate <=> 2-dehydro-3-deoxy-D-galactonate + H2O  (intracellular)
   Genes: Psesu_1038

16. sucrose glucohydrolase (MNXR55928_i), EC 3.2.1.10, 3.2.1.20, 3.2.1.26, 3.2.1.48
   sucrose + H2O <=> beta-D-fructofuranose + D-glucopyranose  (intracellular)
   Genes: Psesu_0476 or Psesu_1109 or Psesu_1110